Organism: Homo sapiens
Category: Metabolic

Description:
A triglyceride (TG, triacylglycerol, TAG, or triacylglyceride) is an ester derived from glycerol and three fatty acids. Triglycerides are the main constituents of body fat in humans and other animals, as well as vegetable fat. They are also present in the blood to enable the bidirectional transference of adipose fat and blood glucose from the liver, and are a major component of human skin oils. (Wikipedia) De novo biosynthesis of triglycerides is also known as the phosphatidic acid pathway, and it is mainly associated with the liver and adipose tissue. All membrane-localized enzymes are coloured dark green in the image. First, dihydroxyacetone phosphate (or glycerone phosphate) from glycolysis is used by the cytosolic enzyme glycerol-3-phosphate dehydrogenase [NAD(+)] to synthesize sn-glycerol 3-phosphate. Second, the mitochondrial outer membrane enzyme glycerol-3-phosphate acyltransferase esterifies an acyl-group to the sn-1 position of sn-glycerol 3-phosphate to form 1-acyl-sn-glycerol 3-phosphate (lysophosphatidic acid or LPA). The next three steps are localized to the endoplasmic reticulum membrane. The enzyme 1-acyl-sn-glycerol-3-phosphate acyltransferase converts LPA into phosphatidic acid (1,2-diacyl-sn-glycerol 3-phosphate) by esterifying an acyl-group to the sn-2 position of the glycerol backbone. Next, magnesium-dependent phosphatidate phosphatase catalyzes the conversion of phosphatidic acid into diacylglycerol. Last, the enzyme diacylglycerol O-acyltransferase synthesizes triacylglycerol from diacylglycerol and a fatty acyl-CoA.

Reactions:
1. NADH + Dihydroxyacetone phosphate + Hydrogen Ion => NAD + Glycerol 3-phosphate; catalysed by Glycerol-3-phosphate dehydrogenase [NAD(+)], cytoplasmic (GPD1)
2. Stearoyl-CoA + Glycerol 3-phosphate => Coenzyme A + LPA(18:0/0:0); catalysed by Glycerol-3-phosphate acyltransferase 1, mitochondrial (GPAM)
3. LPA(18:0/0:0) + Palmitoleyl-CoA => Coenzyme A + PA(18:0/16:1(9Z)); catalysed by 1-acyl-sn-glycerol-3-phosphate acyltransferase alpha (AGPAT1)
4. Water + PA(18:0/16:1(9Z)) => DG(18:0/16:1(9Z)/0:0) + Phosphate; catalysed by Phosphatidate phosphatase LPIN1 (LPIN1)
5. Eicosanoyl-CoA + DG(18:0/16:1(9Z)/0:0) => Coenzyme A + TG(18:0/16:1(9Z)/20:0); catalysed by Diacylglycerol O-acyltransferase 1 (DGAT1)

Linked pathways:
Glycolysis via Dihydroxyacetone phosphate

Proteins:
Glycerol-3-phosphate acyltransferase 1, mitochondrial (GPAM, Q9HCL2); Glycerol-3-phosphate dehydrogenase [NAD(+)], cytoplasmic (GPD1, P21695); 1-acyl-sn-glycerol-3-phosphate acyltransferase alpha (AGPAT1, Q99943); Diacylglycerol O-acyltransferase 1 (DGAT1, O75907); Phosphatidate phosphatase LPIN1 (LPIN1, Q14693)

Metabolites:
Coenzyme A; DG(18:0/16:1(9Z)/0:0); Dihydroxyacetone phosphate; Eicosanoyl-CoA; Glycerol 3-phosphate; Hydrogen Ion; LPA(18:0/0:0); NAD; NADH; PA(18:0/16:1(9Z)); Palmitoleyl-CoA; Phosphate; Stearoyl-CoA; TG(18:0/16:1(9Z)/20:0); Water

References:
PMID 18238778, PMID 21873652, PMID 16214399, PMID 8944226, PMID 24549054, PMID 7772607, PMID 14702039, PMID 17974005

Pathway: De Novo Triacylglycerol Biosynthesis TG(18:0/16:1(9Z)/20:0) (SMP0018425, PW019300)